One subsystem of SRR9206479.asm1 (Gibbons-Lab/2021_microbiome_course_data), a genome-scale metabolic model of an organism or community that the file does not name: 3 reactions and 2 genes.
The model file names no subsystems; reactions are grouped by the subsystem or pathway that their identifiers have in BiGG, VMH, KEGG or MetaCyc, so a group may be only a fragment of its pathway.

- (S)-3-Methyl-2-oxopentanoate + L-Glutamate ⇌ 2-Oxoglutarate + L-Isoleucine in the cytosol. Branched-chain-amino-acid transaminase, encoded by k141_43_52.
- (S)-3-Methyl-2-oxopentanoate + Coenzyme A + 4 H+ + Nicotinamide adenine dinucleotide → CO2 + 2-methylbutanoyl-CoA + Nicotinamide adenine dinucleotide - reduced in the cytosol. OIVD2E, no gene assigned.
- 3-Methyl-2-oxobutanoate + Coenzyme A + Oxidized ferredoxin → CO2 + Reduced ferredoxin + H+ + Isobutyryl-CoA in the cytosol. VOR2bE, encoded by k141_31_156.

Subsystem: Stickland Reaction